One subsystem of blankName (saracardoso/Metabolic_Models), a genome-scale metabolic model of Homo sapiens: 53 reactions and 68 genes.

reaction | equation | compartment | EC | gene rule | PMID
MAR05407 | CO2 + H2O -> carbonate | extracellular | 4.2.1.1 | CA12 or CA2 or CA9 or CA14 or CA6 or CA1 or NAE1 or CA3 or CA4 or CA7 or CA5B or CA5A or CA8 or CA13 | 10938543, 11493685, 12713833, 12747791, 14640555, 17259996, 17504134, 17826101, 7011879, 7672338 Closed in the default model.
MAR05409 | carbonate -> H+ + HCO3- | extracellular | - | - | - Closed in the default model.
MAR03955 | CO2 + H2O -> H+ + HCO3- | cytosol | 4.2.1.1 | CA12 or CA2 or CA9 or CA14 or CA6 or CA1 or NAE1 or CA3 or CA4 or CA7 or CA5B or CA5A or CA8 or CA13 | - Closed in the default model.
MAR08749 | H+ + HCO3- -> carbonate | cytosol | - | - | - Closed in the default model.
MAR03984 | 2 H2O2 -> 2 H2O + O2 | peroxisome | 1.11.1.6 | CAT or ABTB2 | 12054464, 1657986
MAR04201 | H2O2 + methanol -> formaldehyde + 2 H2O | cytosol | 1.11.1.6, 1.11.1.7 | PRDX6 or EPX or CAT or PXDN or PXDNL or LPO | 12054464 Closed in the default model.
MAR04202 | methanol + NAD+ -> formaldehyde + H+ + NADH | cytosol | 1.1.1.244 | ADHFE1 or ADH6 or PTGR3 or ADH1A or ADH7 or ADH1B or ADH5 or ADH4 or ADH1C | - Closed in the default model.
MAR05127 | NH4+ -> H+ + NH3 | cytosol | - | - | - Closed in the default model.
MAR05128 | NH4+ -> H+ + NH3 | extracellular | - | - | - Closed in the default model.
MAR05363 | H2O + triphosphate -> H+ + Pi + PPi | cytosol | 3.6.1.25 | - | 11278456
MAR05406 | CO2 + H2O -> carbonate | cytosol | 4.2.1.1 | CA12 or CA2 or CA9 or CA14 or CA6 or CA1 or NAE1 or CA3 or CA4 or CA7 or CA5B or CA5A or CA8 or CA13 | 10938543, 11493685, 12713833, 12747791, 14640555, 17259996, 17504134, 17826101, 7011879, 7672338 Closed in the default model.
MAR07794 | H2O + PPi -> H+ + 2 Pi | nucleus | - | LHPP or PPA2 or PRUNE1 or PPA1 | - Closed in the default model.
MAR08617 | H2O + triphosphate -> H+ + Pi + PPi | mitochondria | - | - | -
MAR08750 | H+ + HCO3- -> carbonate | mitochondria | - | - | - Closed in the default model.
MAR08751 | CO2 + H2O -> carbonate | mitochondria | 4.2.1.1 | CA5B or CA5A | - Closed in the default model.
MAR08752 | H2O2 + methanol -> formaldehyde + 2 H2O | lysosome | 1.11.1.7, 1.11.1.8, 1.11.2.2 | MPO or TPO or PRDX6 or EPX or LPO | - Closed in the default model.
Thioredoxin (Ubiquinone 10) Reductase (NADPH) | H+ + NADPH + ubiquinone -> NADP+ + ubiquinol | cytosol | 1.8.1.9 | TXNRD1 | 12435734, 8577704, 8999974 Closed in the default model.
Thioredoxin (Ubiquinone 10) Reductase (NADH) | H+ + NADH + ubiquinone -> NAD+ + ubiquinol | cytosol | 1.8.1.9 | TXNRD1 | 12435734, 8577704, 8999974 Closed in the default model.
Steroyl Coenzyme A, Hydrogen-Donor:Oxygen Oxidoreductase Polyunsaturated Fatty Acid Biosynthesis | 2 ferrocytochrome B5 + 2 H+ + O2 + palmitoyl-CoA -> 2 ferricytochrome B5 + 2 H2O + palmitoleoyl-CoA | cytosol | 1.14.19.1 | SCD or SCD5 | 15907797, 17530838, 18286258 Closed in the default model.
Steroyl Coenzyme A, Hydrogen-Donor:Oxygen Oxidoreductase Polyunsaturated Fatty Acid Biosynthesis | 2 ferrocytochrome B5 + 2 H+ + O2 + stearoyl-CoA -> 2 ferricytochrome B5 + 2 H2O + oleoyl-CoA | cytosol | 1.14.19.1 | SCD or SCD5 | 15907797, 17530838, 18286258 Closed in the default model.
2-Amino-4-Hydroxy-6- (Erythro-1, 2, 3-Trihydroxypropyl) Dihydropteridine Triphosphate Phosphohydrolase (Alkaline Optimum) | 3 H2O + 6-[(1S,2R)-1,2-dihydroxy-3-triphosphooxypropyl]-7,8-dihydropterin -> dihydroneopterin + 2 H+ + 3 Pi | extracellular | 3.1.3.1 | ALPL | 1730777 Closed in the default model.
3, 4-Dihydroxymandelaldehyde:NAD+ Oxidoreductase Tyrosine Metabolism | H2O + NAD+ + 3,4-dihydroxymandelaldehyde -> 2 H+ + NADH + 3,4-dihydroxymandelate | mitochondria | 1.2.1.5 | ALDH3B1 or ALDH3A1 or ALDH3B2 or ALDH1A3 | 10424772, 11958479, 3466164 Closed in the default model.
3, 4-Dihydroxymandelaldehyde:NADP+ Oxidoreductase Tyrosine Metabolism | H2O + NADP+ + 3,4-dihydroxymandelaldehyde -> 2 H+ + NADPH + 3,4-dihydroxymandelate | mitochondria | 1.2.1.5 | ALDH3B1 or ALDH3A1 or ALDH3B2 or ALDH1A3 | 11790142, 12604221 Closed in the default model.
3-Methoxy-4-Hydroxyphenylacetaldehyde:NAD+ Oxidoreductase Tyrosine Metabolism | H2O + NAD+ + 3-methoxy-4-hydroxyphenylacetaldehyde -> 2 H+ + NADH + homovanillate | mitochondria | 1.2.1.5 | ALDH3B1 or ALDH3A1 or ALDH3B2 or ALDH1A3 | 17379813, 18621017 Closed in the default model.
3-Methoxy-4-Hydroxyphenylacetaldehyde:NADP+ Oxidoreductase Tyrosine Metabolism | H2O + NADP+ + 3-methoxy-4-hydroxyphenylacetaldehyde -> 2 H+ + NADPH + homovanillate | mitochondria | 1.2.1.5 | ALDH3B1 or ALDH3A1 or ALDH3B2 or ALDH1A3 | 1898068 Closed in the default model.
3-Methoxy-4-Hydroxyphenylglycolaldehyde:NAD+ Oxidoreductase Tyrosine Metabolism | H2O + NAD+ + 3-methoxy-4-hydroxyphenylglycolaldehyde -> 2 H+ + NADH + vanillylmandelate | mitochondria | 1.2.1.5 | ALDH3B1 or ALDH3A1 or ALDH3B2 or ALDH1A3 | 17379813, 18621017 Closed in the default model.
3-Methoxy-4-Hydroxyphenylglycolaldehyde:NADP+ Oxidoreductase Tyrosine Metabolism | H2O + NADP+ + 3-methoxy-4-hydroxyphenylglycolaldehyde -> 2 H+ + NADPH + vanillylmandelate | mitochondria | 1.2.1.5 | ALDH3B1 or ALDH3A1 or ALDH3B2 or ALDH1A3 | 17379813, 18621017 Closed in the default model.
Uroporphyrinogen I Carboxy-Lyase | 4 H+ + uroporphyrinogen I <-> 4 CO2 + coproporphyrinogen I | extracellular | 4.1.1.37 | UROD | 17360334
Sterol O-Acyltransferase | cholesterol + (2E)-hexadecenoyl-CoA -> cholesterol-ester-palmn + CoA | endoplasmic reticulum | 2.3.1.26 | SOAT1 or SOAT2 | 2760547, 7822296, 9242919 Closed in the default model.
Glycerol-3-Phosphate 1-O-Acyltransferase | sn-glycerol-3-phosphate + (2E)-hexadecenoyl-CoA -> 1-acylglycerol-3P-palmn + CoA | cytosol | 2.3.1.15 | GPAT3 or GPAT4 | 12573444, 17170135, 17389595 Closed in the default model.
D-Galactosyl-N-Acetyl-D-Galactosaminyl- (N-Acetylneuraminyl)-D- Galactosyl-D-Glucosylceramide Galactohydrolase | H2O + GM1 -> galactose + GM2 | extracellular | 3.2.1.23 | GLB1 | 12133002, 4475632, 5810070
Acyl-CoA Oxidase | butyryl-CoA + ubiquinone -> crotonyl-CoA + ubiquinol | mitochondria | 1.3.3.6 | ACOX3 or ACOX1 | 17603022, 1774065, 3597357, 6240978, 7876265 Closed in the default model.
Long-Chain-Acyl Coenzyme A Dehydrogenase | gamma-linolenoyl-CoA + 4 H+ + 2 malonyl-CoA + 2 NADPH + 2 O2 -> 4 CO2 + 2 CoA + dihomo-gamma-linolenoyl-CoA + 2 H2O + 2 NADP+ | endoplasmic reticulum | 2.3.1.86 | - | - Closed in the default model.
Dihydrolipoyl Dehydrogenase | H+ + H2O2 + thiocyanate <-> H2O + hypothiocyanite | extracellular | 1.8.1.4 | LPO | 11013238, 9665099
RE0936E | H2O + beta-casomorphin -> isoleucine + beta-casomorphin (1-6) | extracellular | - | ACE2 | 10969042, 11815627 Closed in the default model.
RE0937E | H2O + neocasomorphin -> isoleucine + neocasomorphin (1-5) | extracellular | 3.1.6.2 | ACE2 | 10969042, 11815627 Closed in the default model.
RE0938E | H2O + apelin-13 -> phenylalanine + apelin-(1-12) | extracellular | - | ACE2 | 10969042, 11384769, 11815627 Closed in the default model.
Peroxidase | 3 H2O2 + 2 Cyanosulfurous Acid Anion -> 6 H+ + 2 H2O + 2 sulfite + 2 Cyanate | extracellular | 1.11.1.7 | LPO | 11013238
2',3'-Cyclic-Nucleotide 3'-Phosphodiesterase | H2O + 2,3-cyclic-UMP <-> H+ + 3-UMP | extracellular | 3.1.4.37 | CNP | 12225906
Chymase | 2 H2O + kinetensin -> leucine + phenylalanine + kinetensin 1-7 | extracellular | 3.4.21.39 | CMA1 | 1800960 Closed in the default model.
Carboxypeptidase A | H2O + kinetensin -> leucine + kinetensin 1-8 | extracellular | 3.4.17.1 | CPA1 or CPA2 or CPA5 or CPA6 | 1800960 Closed in the default model.
Carboxypeptidase A | H2O + neuromedin N -> leucine + neuromedin N(1-4) | extracellular | 3.4.17.1 | CPA1 or CPA2 or CPA5 or CPA6 | 1309362 Closed in the default model.
Peptidyl-Dipeptidase A | H2O + N-acetyl-seryl-aspartyl-lysyl-proline -> N-acetyl-seryl-aspartate + lysyl-proline | extracellular | 3.4.15.1 | ACE2 or ACE | 11244003 Closed in the default model.
Peroxidase | chloride + H+ + H2O2 <-> H2O + hypochlorite | extracellular | 1.11.1.7 | LPO | 10753880
Peroxidase | H+ + nitrite + hypochlorite <-> H2O + nitryl-chloride | extracellular | 1.11.1.7 | LPO | 9450756
Beta-Glucuronidase | H2O + gamma-CEHC-glucuronide <-> H+ + glucuronate + gamma-carboxyethyl-hydroxychroman | extracellular | 3.2.1.31 | KL | 10191290
Beta-Glucuronidase | H2O + alpha-CEHC-glucuronide -> H+ + glucuronate + 3-carboxy-alpha-chromanol | extracellular | 3.2.1.31 | KL | 10191290, 10690708, 11087858, 11818531 Closed in the default model.
P-Cresol Sulfate Formation from P-Cresol | PAPS + P-Cresol -> PAP + P-Cresol Sulfate | cytosol | - | SULT1A1 | 19667173, 22306194
Oxaloacetate Decarboxylase | H+ + OAA -> CO2 + pyruvate | cytosol | - | - | - Closed in the default model.
Transport of De-Fuc Form of Pa6, Lysosomal | de-Fuc form of PA6 (wo peptide linkage) [cytosol] -> de-Fuc form of PA6 (wo peptide linkage) [lysosome] | several | - | - | - Closed in the default model.
2-Deoxyuridine 5-Diphosphate:Oxidized-Thioredoxin 2-Oxidoreductase | dADP + H2O + oxidized thioredoxin -> ADP + thioredoxin | mitochondria | 1.17.4.1 | (RRM2B and TXN2 and RRM1 and RRM2) or (RRM2B and TXN and RRM1 and RRM2) | 5553404, 5671058
NADPH:Oxidized-Thioredoxin Oxidoreductase | NADP+ + thioredoxin -> H+ + NADPH + oxidized thioredoxin | mitochondria | 1.8.1.9 | TXNRD2 or TXNRD1 | 5553404, 5671058
2-Deoxyuridine 5-Diphosphate:Oxidized-Thioredoxin 2-Oxidoreductase | dGDP + H2O + oxidized thioredoxin -> GDP + thioredoxin | mitochondria | 1.17.4.1 | (RRM2B and TXN2 and RRM1 and RRM2) or (RRM2B and TXN and RRM1 and RRM2) | 5553404, 5671058

Subsystem: Miscellaneous